One subsystem of AGORA2 Streptococcus sanguinis ATCC 49296, a genome-scale metabolic model of Streptococcus sanguinis ATCC 49296, version 2.01: 3 reactions and 3 genes.

1. 2-Isopentenyl-diphosphate:ATP delta2-isopentenyltransferase
   ATP + Dimethylallyl diphosphate + proton <-> Isopentenyladenosine-5-triphosphate + Diphosphate  (cytosol)
   Genes: HMPREF8578_RS03290 or WP_000240367.1

2. O-Acetyl-L-serine acetate-lyase (adding N6-substituted adenine)
   O-Acetyl-L-serine + trans-Zeatin <-> Acetate + proton + Lupinate  (cytosol)
   Genes: WP_000864028.1

3. 2-Isopentenyl-diphosphate:ADP delta2-isopentenyltransferase
   ADP + Dimethylallyl diphosphate + proton <-> Isopnetenyladenosine-5-diphosphate + Diphosphate  (cytosol)
   Genes: HMPREF8578_RS03290 or WP_000240367.1

Subsystem: Zeatin biosynthesis